Benzoate degradation in Mycobacteroides abscessus
Subsystem of 36809.583 (emmamglass/ProbioticsAndWomensHealth), a genome-scale metabolic model of Mycobacteroides abscessus. It holds 14 reactions and 47 genes.
The model file names no subsystems; reactions are grouped by the subsystem or pathway that their identifiers have in BiGG, VMH, KEGG or MetaCyc, so a group may be only a fragment of its pathway.
Gene identifiers with a prefix, such as mab:MAB_0904, appear to be sequence matches in KEGG and can belong to other species.

1. (S)-3-Hydroxybutanoyl-CoA:NADP+ oxidoreductase, EC 1.1.1.157
   NADPH + H+ + Acetoacetyl-CoA <-> NADP + (S)-3-Hydroxybutyryl-CoA  (cytosol)
   Genes: mab:MAB_0759c or mab:MAB_4489c or mab:MAB_0904 or mab:MAB_4094c

2. 4-Carboxymuconolactone carboxy-lyase, EC 4.1.1.44
   4-Carboxymuconolactone + H+ -> CO2 + 3-oxoadipate-enol-lactone  (cytosol)
   Genes: vam:C4F17_28740 or drg:H9K76_20715 or rgu:A4W93_05510 or nog:GKE62_09320 or pmob:HG718_00720 or ddr:Deide_1p01340 or srl:SOD_c45080 or fri:FraEuI1c_1392 or fre:Franean1_4779 or apel:CA267_008785 or mab:MAB_1221

3. 4-Carboxymethylbut-3-en-4-olide enol-lactonohydrolase, EC 3.1.1.24
   3-oxoadipate-enol-lactone + H2O <-> 3-Oxoadipate + H+  (cytosol)
   Genes: halq:Hrr1229_002685 or gau:GAU_3020 or snz:DC008_32180 or aql:BXU06_05685 or pdx:Psed_5053 or nio:NITINOP_0973 or mmv:MYCMA_0182 or micb:MicB006_1751 or ddr:Deide_1p01340 or rot:FIV09_13230 or sbh:SBI_09192

4. 2-Hydroxy-4-oxobutane-1,2,4-tricarboxylate 2,3-hydro-lyase, EC 4.2.1.83
   4-Carboxy-4-hydroxy-2-oxoadipate <-> 4-Oxalomesaconate + H2O  (cytosol)
   Genes: sacs:SUSAZ_05460 or bpla:bpln_2g08430 or ecas:ECBG_00910

5. 2-Hydroxymuconate-Semialdehyde Formylhydrolase, EC 3.7.1.9
   2-Hydroxymuconic semialdehyde + H2O -> Formate + H+ + Oxopent-4-enoate  (cytosol)
   Genes: fla:SY85_23985 or asj:AsACE_CH00356

6. pimeloyl-CoA:NAD+ oxidoreductase, EC 1.3.1.62
   NAD + Pimeloyl-CoA <-> 6-Carboxyhex-2-enoyl-CoA + NADH + H+  (cytosol)
   Genes: rme:Rmet_5530

7. 3-hydroxybenzoate,NADH:oxygen oxidoreductase (6-hydroxylating), EC 1.14.13.24
   3-Hydroxybenzoate + NADH + O2 + H+ -> Gentisate + H2O + NAD  (cytosol)
   Genes: mab:MAB_0288

8. 4-Hydroxy-4-Methyl-2-Oxoglutarate Pyruvate-Lyase (Pyruvate-Forming), EC 4.1.3.17
   Parapyruvate <-> 2 Pyruvate  (cytosol)
   Genes: stre:GZL_00903 or mll:B1R94_23490

9. 4-Carboxy-4-Hydroxy-2-Oxoadipate Oxaloacetate-Lyase (Pyruvate-Forming), EC 4.1.3.17
   4-Carboxy-4-hydroxy-2-oxoadipate <-> Pyruvate + Oxaloacetate  (cytosol)
   Genes: stre:GZL_00903 or mll:B1R94_23490

10. rxn03864, EC 1.1.1.-
   2-Hydroxycyclohexane-1-carboxyl-CoA + NAD -> 2-Oxocyclohexane-1-carbonyl-CoA + NADH + H+  (cytosol)
   Genes: mche:BB28_06810 or msal:DSM43276_01244 or mio:AOA12_19225

11. 3-hydroxypimeloyl-CoA:NAD+ oxidoreductase, EC 1.1.1.259
   3-Hydroxypimelyl-CoA + NAD <-> 3-Ketopimelyl-CoA + NADH + H+  (cytosol)
   Genes: mab:MAB_0851 or cbw:RR42_s3042

12. dicarboxylate 3oxoacyl-coa thiolase (c7:0), EC 2.3.1.-
   3-Ketopimelyl-CoA + CoA <-> Glutaryl-CoA + Acetyl-CoA  (cytosol)
   Genes: mabb:MASS_2887 or mmv:MYCMA_13235 or mab:MAB_1002 or mabl:MMASJCM_1782 or cef:CE0673 or mab:MAB_3455c

13. 4-oxalocrotonate tautomerase, EC 5.3.2.-, 5.3.2.6
   2-Hydroxymuconate <-> 4-Oxalocrotonate  (cytosol)
   Genes: byi:BYI23_C004210

14. 2-Carboxy-2,5-dihydro-5-oxofuran-2-acetate lyase (decyclizing), EC 5.5.1.2
   4-Carboxymuconolactone -> 3-Carboxy-cis,cis-muconate + H+  (cytosol)
   Genes: mab:MAB_0290